One subsystem of Model Exported from COBRA Toolbox (CarolinSchulte/Rlv3481-lifestyles), a genome-scale metabolic model of an organism or community that the file does not name: 5 reactions and 8 genes.

1. L-Histidine ammonia-lyase, EC 4.3.1.3
   L-Histidine → NH3 + Urocanate  (cytosol_0)
   Genes: RL_RS30805 or RL_RS23040

2. urocanase, EC 4.2.1.49
   H2O + Urocanate → 4-Imidazolone-5-propanoate  (cytosol_0)
   Genes: RL_RS30795 or RL_RS01900

3. imidazole-5-propionate hydrolase, EC 3.5.2.7
   H2O + 4-Imidazolone-5-propanoate → N-Formimino-L-glutamate  (cytosol_0)
   Genes: RL_RS30810

4. N-Formimino-L-glutamate iminohydrolase, EC 3.5.3.13
   H2O + N-Formimino-L-glutamate → NH3 + N-Formyl-L-glutamate  (cytosol_0)
   Genes: RL_RS30815

5. N-Formyl-L-glutamate amidohydrolase, EC 3.5.1.68
   H2O + N-Formyl-L-glutamate → L-Glutamate + Formate  (cytosol_0)
   Genes: RL_RS30800 or RL_RS20965

Genes: RL_RS30800, RL_RS20965, RL_RS30805, RL_RS23040, RL_RS30815, RL_RS30810, RL_RS30795, RL_RS01900

Subsystem: Histidine catabolism